Rectum.out.p_ctg.gfa.seq.fa.len.circular.fa.160 (ParkinsonLab/ChickenGIT_modeling): choline biosynthesis III
Organism: an organism or community that the file does not name
4 reactions and 1 gene.

1. CDP-choline:1,2-diacyl-sn-glycerol cholinephosphotransferase (rxn05971_c0), EC 2.7.8.2, 2.7.8.16
   CDPcholine + 1,2-Diacyl-sn-glycerol => H+ + CMP + Lecithin  (cytosol)
   Genes: Rectum_out_p_ctg_gfa_seq_fa_len_circular_1397295_1398221

2. CDP-choline:1-alkyl-2-acetylglycerol cholinephosphotransferase (rxn06652_c0), EC 2.7.8.2, 2.7.8.16
   CDPcholine + 1-Alkyl-2-acetyl-sn-glycerol <=> H+ + CMP + 2-Acetyl-1-alkyl-sn-glycero-3-phosphocholine  (cytosol)
   Genes: Rectum_out_p_ctg_gfa_seq_fa_len_circular_1397295_1398221

3. CMP-N-trimethyl-2-aminoethylphosphonate:1,2-diacylglycerol cholinephosphotransferase (rxn06812_c0), EC 2.7.8.2, 2.7.8.16
   1,2-Diacyl-sn-glycerol + CMP-2-trimethylaminoethylphosphonate <=> H+ + CMP + Diacylglyceryl-2-trimethylaminoethylphosphonate  (cytosol)
   Genes: Rectum_out_p_ctg_gfa_seq_fa_len_circular_1397295_1398221

4. rxn07266 (rxn07266_c0), EC 2.7.8.2, 2.7.8.16
   CDPcholine + 1-Alkyl-2-acylglycerol <=> H+ + CMP + 1-Radyl-2-acyl-sn-glycero-3-phosphocholine  (cytosol)
   Genes: Rectum_out_p_ctg_gfa_seq_fa_len_circular_1397295_1398221